# Carbapenem biosynthesis - Burkholderia sp. MS389
KEGG pathway burm00332
Organism: Burkholderia sp. MS389 (Prokaryotes > Bacteria > Betaproteobacteria > Burkholderia)
Projected from a reference pathway through KEGG orthologs, so not all of it need apply to this organism.
Only part of this genome's gene assignments is listed here.
Class: Metabolism > Biosynthesis of other secondary metabolites

Carbapenems are broad-spectrum beta-lactam antibiotics, which are often considered as the antibiotics of last resort. A naturally occurring carbapenem, thienamycin, was first discovered in Streptomyces cattleya. This diagram shows how a simple carbapenem, carbapenem-3-carboxylate, is synthesized from malonyl-CoA and pyrroline-5-carboxylate. For structurally complex carbapenems, such as thienamycin, olivanic acid, epi-thienamycin and carbapenems of the OA-6129 group, uncertainty remains about the mechanism and timing for the inversion of the C-5 carbapenam bridgehead, the desaturation of the C-2/C-3 bond and the attachment of the C-2 and C-6 side chains.

## Reactions
* L-Glutamate => L-Glutamyl 5-phosphate. ATP + L-Glutamate <=> ADP + L-Glutamyl 5-phosphate (R00239, EC 2.7.2.11). Catalysed by glutamate 5-kinase: GJG85_02985.
* L-Glutamyl 5-phosphate => L-Glutamate 5-semialdehyde. L-Glutamate 5-semialdehyde + Orthophosphate + NADP+ <=> L-Glutamyl 5-phosphate + NADPH + H+ (R03313, EC 1.2.1.41). Catalysed by glutamate-5-semialdehyde dehydrogenase: GJG85_03340.
